Staphylococcus_warneri (ChildrenGutMicrobialGEMs): Glycine, serine and threonine metabolism
Organism: Staphylococcus warneri
27 reactions.

1. L-Homoserine:NADP+ oxidoreductase, EC 1.1.1.3
   NADP + L-Homoserine <=> H+ + NADPH + L-Aspartate4-semialdehyde  (cytosol)
   KEGG R01775

2. L-Homoserine:NAD+ oxidoreductase, EC 1.1.1.3
   NAD + L-Homoserine <=> H+ + NADH + L-Aspartate4-semialdehyde  (cytosol)
   KEGG R01773

3. D-Glycerate:NADP+ 2-oxidoreductase, EC 1.1.1.26
   NAD + Glycerate <=> H+ + NADH + Hydroxypyruvate  (cytosol)
   KEGG R01388

4. D-Glycerate:NADP+ 2-oxidoreductase, EC 1.1.1.79
   NADP + Glycerate <=> H+ + NADPH + Hydroxypyruvate  (cytosol)
   KEGG R01392

5. L-Cystathionine Lysteine-lyase (deaminating), EC 4.4.1.1
   H2O + Cystathionine => L-Cysteine + NH3 + 2-Oxobutyrate  (cytosol)
   KEGG R01001

6. 3-Phosphoserine:2-oxoglutarate aminotransferase, EC 2.6.1.52
   2-Oxoglutarate + phosphoserine <=> L-Glutamate + 3-Phosphonooxypyruvate  (cytosol)
   KEGG R04173

7. 3-Phospho-D-glycerate:NAD+ 2-oxidoreductase, EC 1.1.1.95
   NAD + 3-Phosphoglycerate <=> H+ + NADH + 3-Phosphonooxypyruvate  (cytosol)
   KEGG R01513

8. ATP:L-homoserine O-phosphotransferase, EC 2.7.1.39
   ATP + L-Homoserine <=> ADP + O-Phospho-L-homoserine  (cytosol)
   KEGG R01771

9. O-Phospho-L-homoserine phospho-lyase (adding water), EC 4.2.3.1
   H2O + O-Phospho-L-homoserine => L-Threonine + H+ + Phosphate  (cytosol)
   KEGG R01466

10. L-Threonine acetaldehyde-lyase, EC 4.1.2.5
   L-Threonine <=> Acetaldehyde + Glycine  (cytosol)
   KEGG R00751

11. glycine:lipoylprotein oxidoreductase (decarboxylating and, EC 1.4.4.2
   Glycine + H+ + Lipoylprotein => CO2 + S-Aminomethyldihydrolipoylprotein  (cytosol)
   KEGG R03425

12. S-aminomethyldihydrolipoylprotein:(6S)-tetrahydrofolate, EC 2.1.2.10
   S-Aminomethyldihydrolipoylprotein + Tetrahydrofolate => NH3 + 5-10-Methylenetetrahydrofolate + Dihydrolipolprotein  (cytosol)
   KEGG R04125

13. 5,10-Methylenetetrahydrofolate:glycine hydroxymethyltransferase, EC 2.1.2.1
   Glycine + H2O + 5-10-Methylenetetrahydrofolate <=> Tetrahydrofolate + L-Serine  (cytosol)
   KEGG R00945

14. L-Serine hydro-lyase (adding indoleglycerol-phosphate), EC 4.2.1.20
   Indoleglycerol phosphate + L-Serine => H2O + Glyceraldehyde3-phosphate + L-Tryptophan  (cytosol)
   KEGG R02722

15. L-serine ammonia-lyase, EC 4.2.1.13
   L-Serine => NH3 + Pyruvate  (cytosol)
   KEGG R00220

16. dihydrolipoylprotein:NAD+ oxidoreductase, EC 1.8.1.4
   NAD + Dihydrolipolprotein <=> H+ + NADH + Lipoylprotein  (cytosol)
   KEGG R03815

17. Aminoacetic acid:oxygen oxidoreductase (deaminating), EC 1.4.3.19
   Glycine + H2O + O2 => Glyoxalate + NH3 + H2O2  (cytosol)
   KEGG R00366

18. Succinyl-CoA:glycine C-succinyl-transferase(decarboxylating), EC 2.3.1.29
   Glycine + Acetyl-CoA <=> CoA + L-2-Amino-acetoacetate  (cytosol)
   KEGG R00371

19. L-Threonine:NAD+ oxidoreductase, EC 1.1.1.103
   L-Threonine + NAD <=> H+ + NADH + L-2-Amino-acetoacetate  (cytosol)
   KEGG R01465

20. L-threonine ammonia-lyase, EC 4.3.1.19
   L-Threonine => NH3 + 2-Oxobutyrate  (cytosol)
   KEGG R00996

21. ATP:L-aspartate 4-phosphotransferase, EC 2.7.2.4
   H+ + ATP + L-Aspartate <=> ADP + 4-Phospho-L-aspartate  (cytosol)
   KEGG R00480

22. L-Aspartate-4-semialdehyde:NADP+ oxidoreductase (phosphorylating), EC 1.2.1.11
   NADPH + 4-Phospho-L-aspartate => Phosphate + NADP + L-Aspartate4-semialdehyde  (cytosol)
   KEGG R02291

23. ATP:(R)-glycerate 3-phosphotransferase, EC 2.7.1.31
   ATP + Glycerate <=> ADP + 3-Phosphoglycerate  (cytosol)
   KEGG R01514

24. L-O-Phosphoserine phosphohydrolase, EC 3.1.3.3
   H2O + phosphoserine => H+ + Phosphate + L-Serine  (cytosol)
   KEGG R00582

25. choline dehydrogenase, EC 1.1.1.1
   NAD + Choline <=> H+ + NADH + Betaine aldehyde  (cytosol)
   KEGG R08557

26. p-cumic alcohol:NAD+ oxidoreductase, EC 1.2.1.8
   H2O + NAD + Betaine aldehyde => 2 H+ + NADH + BET  (cytosol)
   KEGG R02565

27. p-Cumic alcohol:NADP+ oxidoreductase, EC 1.2.1.8
   H2O + NADP + Betaine aldehyde => 2 H+ + NADPH + BET  (cytosol)
   KEGG R02566